One subsystem of Model Exported from COBRA Toolbox (emilpaulitz/PCM), a genome-scale metabolic model of an organism or community that the file does not name: 9 reactions and 4 genes.

reaction | equation | compartment | EC | gene rule | PMID
pyruvate:pyruvate acetaldehydetransferase (decarboxylating); | 2 Pyruvate + H+, proton + 1.04377 prot_G00900 → 2-Acetolactate + CO2, carbon dioxide | chloroplast | 2.2.1.6 | ATSah_0_3G44010 | -
2,3-Dihydroxy-3-methylbutanoate:NADP+ oxidoreductase (isomerizing) | NADPH + H+, proton + 2-Acetolactate + 10.5407 prot_G00908 → NADP+ + (R)-2,3-dihydroxy-3-methylbutanoate | chloroplast | 1.1.1.86 | ATSah_0_3G53610 | -
2,3-Dihydroxy-3-methylbutanoate:NADP+ oxidoreductase (isomerizing) (reversible) | NADP+ + (R)-2,3-dihydroxy-3-methylbutanoate + 3.27932 prot_G00908 → NADPH + H+, proton + 2-Acetolactate | chloroplast | 1.1.1.86 | ATSah_0_3G53610 | -
(R)-2,3-dihydroxy-3-methylbutanoate:NADP+ oxidoreductase (isomerizing) (reversible) | NADPH + H+, proton + 2-Acetolactate + 10.5407 prot_G00908 → NADP+ + (R)-2,3-dihydroxy-3-methylbutanoate | chloroplast | 1.1.1.86 | ATSah_0_3G53610 | -
(R)-2,3-dihydroxy-3-methylbutanoate:NADP+ oxidoreductase (isomerizing) | NADP+ + (R)-2,3-dihydroxy-3-methylbutanoate + 3.27932 prot_G00908 → NADPH + H+, proton + 2-Acetolactate | chloroplast | 1.1.1.86 | ATSah_0_3G53610 | -
(R)-2,3-Dihydroxy-3-methylbutanoate hydro-lyase | (R)-2,3-dihydroxy-3-methylbutanoate + 0.599089 prot_G00858 → H2O, water + 3-Methyl-2-oxobutanoate | chloroplast | 4.2.1.9 | ATSah_0_3G33370 | -
(R)-2,3-Dihydroxy-3-methylbutanoate hydro-lyase (reversible) | H2O, water + 3-Methyl-2-oxobutanoate + 0.599089 prot_G00858 → (R)-2,3-dihydroxy-3-methylbutanoate | chloroplast | 4.2.1.9 | ATSah_0_3G33370 | -
L-Valine:2-oxoglutarate aminotransferase (reversible) | Glutamate + 3-Methyl-2-oxobutanoate + 0.0598898 prot_G00881 → alpha-Ketoglutarate, 2-Oxoglutarate + L-Valine | chloroplast | 2.6.1.42 | ATSah_0_3G45070 | -
L-Valine:2-oxoglutarate aminotransferase | alpha-Ketoglutarate, 2-Oxoglutarate + L-Valine + 0.0847222 prot_G00881 → Glutamate + 3-Methyl-2-oxobutanoate | chloroplast | 2.6.1.42 | ATSah_0_3G45070 | -

Genes: ATSah_0_3G44010, ATSah_0_3G45070, ATSah_0_3G53610, ATSah_0_3G33370

Subsystem: MetaCyc:L-valine biosynthesis